Aminoacyl-tRNA biosynthesis - Paraburkholderia sp. 22B1P
KEGG pathway pazz00970
Organism: Paraburkholderia sp. 22B1P (Prokaryotes > Bacteria > Betaproteobacteria > Paraburkholderia)
Projected from a reference pathway through KEGG orthologs, so not all of it need apply to this organism.
Only part of this genome's gene assignments is listed here.
Class: Genetic Information Processing > Translation

Reactions
* L-Tyrosine => L-Tyrosyl-tRNA(Tyr). ATP + L-Tyrosine + tRNA(Tyr) <=> AMP + Diphosphate + L-Tyrosyl-tRNA(Tyr) (R02918, EC 6.1.1.1). Catalysed by tyrosyl-tRNA synthetase: tyrS (PBP221_27430).
* L-Alanine => L-Alanyl-tRNA. ATP + L-Alanine + tRNA(Ala) <=> AMP + Diphosphate + L-Alanyl-tRNA (R03038, EC 6.1.1.7). Catalysed by alanyl-tRNA synthetase: alaS (PBP221_09820).
* L-Arginine => L-Arginyl-tRNA(Arg). ATP + L-Arginine + tRNA(Arg) <=> AMP + Diphosphate + L-Arginyl-tRNA(Arg) (R03646, EC 6.1.1.19). Catalysed by arginyl-tRNA synthetase: argS (PBP221_02220).
* L-Asparaginyl-tRNA(Asn) => L-Aspartyl-tRNA(Asn). L-Asparaginyl-tRNA(Asn) + L-Glutamate + Orthophosphate + ADP <=> L-Aspartyl-tRNA(Asn) + L-Glutamine + ATP + H2O (R04212, EC 6.3.5.6). Catalysed by aspartyl-tRNA(Asn)/glutamyl-tRNA(Gln) amidotransferase subunit A: gatA (PBP221_00480), PBP221_07740, PBP221_60850, PBP221_80210; aspartyl-tRNA(Asn)/glutamyl-tRNA(Gln) amidotransferase subunit B: gatB (PBP221_00490); aspartyl-tRNA(Asn)/glutamyl-tRNA(Gln) amidotransferase subunit C: gatC (PBP221_00470).
* L-Cysteine => L-Cysteinyl-tRNA(Cys). ATP + L-Cysteine + tRNA(Cys) <=> AMP + Diphosphate + L-Cysteinyl-tRNA(Cys) (R03650, EC 6.1.1.16). Catalysed by cysteinyl-tRNA synthetase: cysS (PBP221_12140); cysteinyl-tRNA synthetase, unknown class: PBP221_44050.
* L-Glutamine => Glutaminyl-tRNA. ATP + L-Glutamine + tRNA(Gln) <=> AMP + Diphosphate + Glutaminyl-tRNA (R03652, EC 6.1.1.18). Catalysed by glutaminyl-tRNA synthetase: PBP221_09780.
* Glutaminyl-tRNA => L-Glutamyl-tRNA(Gln). Glutaminyl-tRNA + L-Glutamate + Orthophosphate + ADP <=> L-Glutamyl-tRNA(Gln) + L-Glutamine + ATP + H2O (R03905, EC 6.3.5.7). Catalysed by aspartyl-tRNA(Asn)/glutamyl-tRNA(Gln) amidotransferase subunit A: gatA, PBP221_07740, PBP221_60850, PBP221_80210; aspartyl-tRNA(Asn)/glutamyl-tRNA(Gln) amidotransferase subunit B: gatB; aspartyl-tRNA(Asn)/glutamyl-tRNA(Gln) amidotransferase subunit C: gatC.
* Glycine => Glycyl-tRNA(Gly). ATP + Glycine + tRNA(Gly) <=> AMP + Diphosphate + Glycyl-tRNA(Gly) (R03654, EC 6.1.1.14). Catalysed by glycyl-tRNA synthetase alpha chain: glyQ (PBP221_04230); glycyl-tRNA synthetase beta chain: glyS (PBP221_04220).
* L-Histidine => L-Histidyl-tRNA(His). ATP + L-Histidine + tRNA(His) <=> AMP + Diphosphate + L-Histidyl-tRNA(His) (R03655, EC 6.1.1.21). Catalysed by histidyl-tRNA synthetase: hisS (PBP221_11830).
* L-Isoleucine => L-Isoleucyl-tRNA(Ile). ATP + L-Isoleucine + tRNA(Ile) <=> AMP + Diphosphate + L-Isoleucyl-tRNA(Ile) (R03656, EC 6.1.1.5). Catalysed by isoleucyl-tRNA synthetase: ileS (PBP221_06200).
* L-Leucine => L-Leucyl-tRNA. ATP + L-Leucine + tRNA(Leu) <=> AMP + Diphosphate + L-Leucyl-tRNA (R03657, EC 6.1.1.4). Catalysed by leucyl-tRNA synthetase: leuS (PBP221_27700).
* L-Lysine => L-Lysyl-tRNA. ATP + L-Lysine + tRNA(Lys) <=> AMP + Diphosphate + L-Lysyl-tRNA (R03658, EC 6.1.1.6). Catalysed by lysyl-tRNA synthetase, class II: lysS (PBP221_11520).
* L-Methionine => L-Methionyl-tRNA. ATP + L-Methionine + tRNA(Met) <=> AMP + Diphosphate + L-Methionyl-tRNA (R03659, EC 6.1.1.10). Catalysed by methionyl-tRNA synthetase: metG (PBP221_24100).
* L-Methionyl-tRNA + 10-Formyltetrahydrofolate <=> Tetrahydrofolate + N-Formylmethionyl-tRNA (R03940, EC 2.1.2.9). Catalysed by methionyl-tRNA formyltransferase: fmt (PBP221_00300), PBP221_18400.
* L-Phenylalanine => L-Phenylalanyl-tRNA(Phe). ATP + L-Phenylalanine + tRNA(Phe) <=> AMP + Diphosphate + L-Phenylalanyl-tRNA(Phe) (R03660, EC 6.1.1.20). Catalysed by phenylalanyl-tRNA synthetase alpha chain: pheS (PBP221_10450); phenylalanyl-tRNA synthetase beta chain: pheT (PBP221_10460).
* L-Proline => L-Prolyl-tRNA(Pro). ATP + L-Proline + tRNA(Pro) <=> AMP + Diphosphate + L-Prolyl-tRNA(Pro) (R03661, EC 6.1.1.15). Catalysed by prolyl-tRNA synthetase: PBP221_28280.
* L-Serine => L-Seryl-tRNA(Ser). ATP + L-Serine + tRNA(Ser) <=> AMP + Diphosphate + L-Seryl-tRNA(Ser) (R03662, EC 6.1.1.11). Catalysed by seryl-tRNA synthetase: serS (PBP221_06930).
* L-Threonine => L-Threonyl-tRNA(Thr). ATP + L-Threonine + tRNA(Thr) <=> AMP + Diphosphate + L-Threonyl-tRNA(Thr) (R03663, EC 6.1.1.3). Catalysed by threonyl-tRNA synthetase: thrS (PBP221_10410).
* L-Tryptophan => L-Tryptophanyl-tRNA(Trp). ATP + L-Tryptophan + tRNA(Trp) <=> AMP + Diphosphate + L-Tryptophanyl-tRNA(Trp) (R03664, EC 6.1.1.2). Catalysed by tryptophanyl-tRNA synthetase: PBP221_11730.
* L-Valine => L-Valyl-tRNA(Val). ATP + L-Valine + tRNA(Val) <=> AMP + Diphosphate + L-Valyl-tRNA(Val) (R03665, EC 6.1.1.9). Catalysed by valyl-tRNA synthetase: PBP221_10060.
* L-Aspartate => L-Aspartyl-tRNA(Asp). tRNA(Asp) + L-Aspartate + ATP <=> L-Aspartyl-tRNA(Asp) + Diphosphate + AMP (R05577, EC 6.1.1.12). Catalysed by aspartyl-tRNA synthetase: aspS (PBP221_03970).
* L-Glutamate => L-Glutamyl-tRNA(Glu). tRNA(Glu) + L-Glutamate + ATP <=> L-Glutamyl-tRNA(Glu) + Diphosphate + AMP (R05578, EC 6.1.1.17). Catalysed by glutamyl-tRNA synthetase: gltX (PBP221_12270).
* L-Serine => L-Seryl-tRNA(Sec). ATP + L-Serine + tRNA(Sec) <=> AMP + Diphosphate + L-Seryl-tRNA(Sec) (R08218, EC 6.1.1.11). Catalysed by seryl-tRNA synthetase: serS.
* L-Seryl-tRNA(Sec) => L-Selenocysteinyl-tRNA(Sec). L-Seryl-tRNA(Sec) + Selenophosphoric acid <=> L-Selenocysteinyl-tRNA(Sec) + Orthophosphate (R08219, EC 2.9.1.1). Catalysed by L-seryl-tRNA(Ser) seleniumtransferase: selA (PBP221_36720).

Other genes on the map
* PBP221_t00130: tRNA-Asn [K14220]
